Pathway: Arginine and proline metabolism - Bifidobacterium longum subsp. longum GT15
KEGG pathway blz00330
Organism: Bifidobacterium longum subsp. longum GT15 (Prokaryotes > Bacteria > Actinomycetota > Bifidobacterium)
Projected from a reference pathway through KEGG orthologs, so not all of it need apply to this organism.
Only part of this genome's gene assignments is listed here.
Class: Metabolism > Amino acid metabolism

Proline biosynthesis, glutamate => proline (module M00015, complete in this genome)
Step 1: L-Glutamate => L-Glutamyl 5-phosphate. ATP + L-Glutamate <=> ADP + L-Glutamyl 5-phosphate (R00239, EC 2.7.2.11). Catalysed by glutamate 5-kinase: BLGT_09410.
Step 2: L-Glutamyl 5-phosphate => L-Glutamate 5-semialdehyde. L-Glutamate 5-semialdehyde + Orthophosphate + NADP+ <=> L-Glutamyl 5-phosphate + NADPH + H+ (R03313, EC 1.2.1.41). Catalysed by glutamate-5-semialdehyde dehydrogenase: BLGT_03800.
Step 3: L-Glutamate 5-semialdehyde <=> (S)-1-Pyrroline-5-carboxylate. L-Glutamate 5-semialdehyde <=> (S)-1-Pyrroline-5-carboxylate + H2O (R03314). Non-enzymatic.
Step 4: (S)-1-Pyrroline-5-carboxylate <=> L-Proline. L-Proline + NADP+ <=> (S)-1-Pyrroline-5-carboxylate + NADPH + H+ (R01251, EC 1.5.1.2). Catalysed by pyrroline-5-carboxylate reductase: BLGT_04395.

Further reactions
- S-Adenosylmethioninamine + Putrescine => Spermidine. S-Adenosylmethioninamine + Putrescine <=> 5'-Methylthioadenosine + Spermidine (R01920, EC 2.5.1.16). Catalysed by spermidine synthase: BLGT_06605.
- N4-Acetylaminobutanal => 4-Acetamidobutanoate. N4-Acetylaminobutanal + NAD+ + H2O <=> 4-Acetamidobutanoate + NADH + H+ (R05050, EC 1.2.1.3). Catalysed by aldehyde dehydrogenase (NAD+): BLGT_03340.
- (S)-1-Pyrroline-5-carboxylate <=> L-Proline. L-Proline + NAD+ <=> (S)-1-Pyrroline-5-carboxylate + NADH + H+ (R01248, EC 1.5.1.2). Catalysed by pyrroline-5-carboxylate reductase: BLGT_04395.
- 4-Aminobutyraldehyde => 4-Aminobutanoate. 4-Aminobutyraldehyde + NADP+ + H2O <=> 4-Aminobutanoate + NADPH + H+ (R01986, EC 1.2.1.3). Catalysed by aldehyde dehydrogenase (NAD+): BLGT_03340.
- 4-Aminobutyraldehyde => 4-Aminobutanoate. 4-Aminobutyraldehyde + NAD+ + H2O <=> 4-Aminobutanoate + NADH + H+ (R02549, EC 1.2.1.3). Catalysed by aldehyde dehydrogenase (NAD+): BLGT_03340.
- Creatinine <=> Creatine. Creatinine + H2O <=> Creatine (R01884, EC 3.5.2.10). Catalysed by creatinine amidohydrolase: BLGT_07665.
- Creatinine => N-Methylhydantoin. Creatinine + H2O <=> N-Methylhydantoin + Ammonia (R02922, EC 3.5.4.21). Catalysed by cytosine/creatinine deaminase: BLGT_07685.
- L-1-Pyrroline-3-hydroxy-5-carboxylate => Hydroxyproline. Hydroxyproline + NAD+ <=> L-1-Pyrroline-3-hydroxy-5-carboxylate + NADH + H+ (R03291, EC 1.5.1.2). Catalysed by pyrroline-5-carboxylate reductase: BLGT_04395.
- L-1-Pyrroline-3-hydroxy-5-carboxylate => Hydroxyproline. Hydroxyproline + NADP+ <=> L-1-Pyrroline-3-hydroxy-5-carboxylate + NADPH + H+ (R03293, EC 1.5.1.2). Catalysed by pyrroline-5-carboxylate reductase: BLGT_04395.
- L-erythro-4-Hydroxyglutamate => (4R)-4-Hydroxy-2-oxoglutarate. L-erythro-4-Hydroxyglutamate + 2-Oxoglutarate <=> (4R)-4-Hydroxy-2-oxoglutarate + L-Glutamate (R05052, EC 2.6.1.1). Catalysed by aspartate aminotransferase: BLGT_09405; aspartate aminotransferase: BLGT_05140.

Modules complete in this genome
- Proline biosynthesis, glutamate => proline (M00015)
